# Butanoate metabolism - Haloarcula marismortui ATCC 43049
KEGG pathway hma00650
Organism: Haloarcula marismortui ATCC 43049 (Prokaryotes > Archaea > Methanobacteriota > Haloarcula)
Genes are placed on KEGG's reference pathway by orthology. The organism may not use every step.
Class: Metabolism > Carbohydrate metabolism

GABA (gamma-Aminobutyrate) shunt (module M00027, partly present):
1) L-Glutamate => 4-Aminobutanoate. Reaction R00261. No gene is listed for this step.
2) 4-Aminobutanoate <=> Succinate semialdehyde. 4-Aminobutanoate + 2-Oxoglutarate <=> Succinate semialdehyde + L-Glutamate (R01648, EC 2.6.1.19). Catalysed by 4-aminobutyrate aminotransferase: gabT (rrnAC0382).
3) Succinate semialdehyde => Succinate. Succinate semialdehyde + NAD+ + H2O <=> Succinate + NADH + H+ (R00713, EC 1.2.1.16). Catalysed by succinate-semialdehyde dehydrogenase / glutarate-semialdehyde dehydrogenase: gabD (rrnB0219). Alternatively: Succinate semialdehyde + NADP+ + H2O <=> Succinate + NADPH + H+ (R00714, EC 1.2.1.16, 1.2.1.79). Catalysed by succinate-semialdehyde dehydrogenase / glutarate-semialdehyde dehydrogenase: gabD.

Ketone body biosynthesis, acetyl-CoA => acetoacetate/3-hydroxybutyrate/acetone (module M00088, partly present):
1) Acetyl-CoA <=> Acetoacetyl-CoA. 2 Acetyl-CoA <=> CoA + Acetoacetyl-CoA (R00238, EC 2.3.1.16, 2.3.1.9). Catalysed by acetyl-CoA C-acetyltransferase: aca2 (rrnAC2815), yqeF (rrnAC3497), aca1 (rrnB0240), acaB1 (rrnB0309), acaB3 (rrnAC0896), acaB2 (rrnB0242).
2) Acetoacetyl-CoA + Acetyl-CoA => (S)-3-Hydroxy-3-methylglutaryl-CoA. (S)-3-Hydroxy-3-methylglutaryl-CoA + CoA <=> Acetyl-CoA + H2O + Acetoacetyl-CoA (R01978, EC 2.3.3.10). Catalysed by hydroxymethylglutaryl-CoA synthase: mvaS (rrnAC1740), acaA (rrnB0241).
3) (S)-3-Hydroxy-3-methylglutaryl-CoA => Acetoacetate + Acetyl-CoA. Reaction R01360. No gene is listed for this step.
4) Acetoacetate <=> (R)-3-Hydroxybutanoate. (R)-3-Hydroxybutanoate + NAD+ <=> Acetoacetate + NADH + H+ (R01361, EC 1.1.1.30). Catalysed by 3-hydroxybutyrate dehydrogenase: bdhA (rrnAC0648).
5) From the product of step 3: Acetoacetate => Acetone. Reaction R01366. No gene is listed for this step.

Further reactions:
  Succinate <=> Fumarate. Quinone + Succinate <=> Hydroquinone + Fumarate (R02164, EC 1.3.5.1). Catalysed by succinate dehydrogenase flavoprotein subunit: sdhA2 (rrnAC0141), sdhA1 (rrnAC1097); succinate dehydrogenase iron-sulfur subunit: sdhB (rrnAC1093); succinate dehydrogenase cytochrome b subunit: sdhC (rrnAC1091); succinate dehydrogenase membrane anchor subunit: rrnAC1092.
  Pyruvate => (S)-2-Acetolactate. (S)-2-Acetolactate + CO2 <=> 2 Pyruvate (R00226, EC 2.2.1.6). Catalysed by acetolactate synthase I/II/III large subunit: ilvB1 (rrnAC0134), ilvB2 (rrnAC0330), ilvB3 (rrnB0209); acetolactate synthase I/III small subunit: ilvN (rrnAC0331).
  Pyruvate => Acetyl-CoA. 2 Reduced ferredoxin + Acetyl-CoA + CO2 + 2 H+ <=> 2 Oxidized ferredoxin + Pyruvate + CoA (R01196, EC 1.2.7.1, 1.2.7.11). Catalysed by pyruvate ferredoxin oxidoreductase alpha subunit: korA (rrnAC1267); pyruvate ferredoxin oxidoreductase beta subunit: korB (rrnAC1268); 2-oxoglutarate/2-oxoacid ferredoxin oxidoreductase subunit alpha: porA (rrnAC0718); 2-oxoglutarate/2-oxoacid ferredoxin oxidoreductase subunit beta: porB (rrnAC0719).
  Crotonoyl-CoA <=> (S)-3-Hydroxybutanoyl-CoA. (S)-3-Hydroxybutanoyl-CoA <=> Crotonoyl-CoA + H2O (R03026, EC 4.2.1.150). Catalysed by short-chain-enoyl-CoA hydratase: ech4 (rrnB0237).
  (S)-3-Hydroxybutanoyl-CoA <=> Acetoacetyl-CoA. (S)-3-Hydroxybutanoyl-CoA + NADP+ <=> Acetoacetyl-CoA + NADPH + H+ (R01976, EC 1.1.1.157). Catalysed by 3-hydroxybutyryl-CoA dehydrogenase: paaH (rrnAC0771), hbd3 (rrnB0238), hbd-1 (rrnAC0264).
  (R)-3-Hydroxybutanoyl-CoA <=> Poly-beta-hydroxybutyrate. n (R)-3-Hydroxybutanoyl-CoA <=> Poly-beta-hydroxybutyrate + n CoA (R04254, EC 2.3.1.304). Catalysed by poly[(R)-3-hydroxyalkanoate] polymerase subunit PhaC: phaC (rrnAC2886); poly[(R)-3-hydroxyalkanoate] polymerase subunit PhaE: rrnAC2885.
